Model Exported from COBRA Toolbox (arendma/COMMIT): Propanoate metabolism
Organism: Chlamydomonas reinhardtii
21 reactions and 17 genes.

1. 1-aminocyclopropane-1-carboxylate aminohydrolase (isomerizing), chloroplast (ACCAHh), EC 3.5.99.7
   1-Aminocyclopropane-1-carboxylate + H2O <=> 2-Oxobutanoate + Ammonium  (chloroplast)
   Genes: Cre07.g319320.t1.1 or Cre07.g319400.t1.2

2. propanoyl-CoA:formate C-propanoyltransferase, chloroplast (PCFPTh), EC 2.3.1, 2.3.1.54
   2-Oxobutanoate + CoA => Formate + Propanoyl-CoA  (chloroplast)
   Genes: Cre01.g044800.t1.2

3. 1-aminocyclopropane-1-carboxylate aminohydrolase (isomerizing), mitochondria (ACCAHm), EC 3.5.99.7
   1-Aminocyclopropane-1-carboxylate + H2O <=> 2-Oxobutanoate + Ammonium  (mitochondria)
   Genes: Cre07.g319320.t1.1 or Cre07.g319400.t1.2

4. propanoyl-CoA:formate C-propanoyltransferase, mitochondria (PCFPTm), EC 2.3.1, 2.3.1.54
   2-Oxobutanoate + CoA => Formate + Propanoyl-CoA  (mitochondria)
   Genes: Cre01.g044800.t1.2

5. propionyladenylate:CoA propionyltransferase (PACPT)
   CoA + Propionyladenylate <=> AMP + H+ + Propanoyl-CoA  (mitochondria)
   Genes: Cre07.g353450.t1.2

6. ATP:propanoate adenyltransferase (APAT)
   ATP + Propionate (n-C3:0) <=> Propionyladenylate + Diphosphate  (mitochondria)
   Genes: Cre07.g353450.t1.2

7. ATP:propanoate phosphotransferase, chloroplast (APPTh), EC 2.7.2.15
   ATP + Propionate (n-C3:0) <=> ADP + Propanoyl phosphate  (chloroplast)
   Genes: Cre17.g709850.t1.2 or Cre09.g396700.t1.2

8. propanoyl-CoA:phosphate propanoyltransferase, chloroplast (PCPPTh), EC 2.3.1.222, 2.3.1.8
   CoA + Propanoyl phosphate => Phosphate + Propanoyl-CoA  (chloroplast)
   Genes: Cre17.g699000.t1.2 or Cre17.g699000.t2.1 or Cre09.g396650.t1.2

9. ATP:propanoate phosphotransferase, mitochondria (APPTm), EC 2.7.2.15
   ATP + Propionate (n-C3:0) <=> ADP + Propanoyl phosphate  (mitochondria)
   Genes: Cre17.g709850.t1.2 or Cre09.g396700.t1.2

10. propanoyl-CoA:phosphate propanoyltransferase, mitochondria (PCPPTm), EC 2.3.1.222, 2.3.1.8
   CoA + Propanoyl phosphate => Phosphate + Propanoyl-CoA  (mitochondria)
   Genes: Cre17.g699000.t1.2 or Cre17.g699000.t2.1 or Cre09.g396650.t1.2

11. 3-Hydroxypropionyl-CoA hydro-lyase, mitochondria (HPHLm)
   3-Hydroxypropionyl-CoA <=> H2O + Propenoyl-CoA  (mitochondria)
   Genes: Cre10.g463150.t1.1 or Cre16.g695050.t1.2 or Cre03.g190850.t1.2

12. 3-oxopropionyl-CoA:NAD+ oxidoreductase (OCDOR)
   H+ + Malonyl-CoA + NADPH <=> 3-oxopropionyl-CoA + H2O + NADP+  (cytosol)

13. 3-hydroxypropionyl-CoA:NADP+ oxidoreductase (HPCOR), EC 1.1.1.-
   3-oxopropionyl-CoA + H+ + NADPH <=> 3-Hydroxypropionyl-CoA + NADP+  (cytosol)

14. 3-Hydroxypropionyl-CoA hydro-lyase (HPHL), EC 4.2.1.116, 4.2.1.17
   3-Hydroxypropionyl-CoA <=> H2O + Propenoyl-CoA  (cytosol)
   Genes: Cre16.g695050.t1.2 or Cre02.g091850.t1.2

15. propanoyl-CoA:NADP+ 2-oxidoreductase (PCNO), EC 1.3.1.-, 1.3.1.84
   NADP+ + Propanoyl-CoA <=> H+ + NADPH + Propenoyl-CoA  (cytosol)

16. 3-hydroxyisobutyryl-CoA hydrolase (HICH)
   3-Hydroxypropionyl-CoA + H2O => 3-Hydroxypropanoate + CoA + H+  (cytosol)
   Genes: Cre06.g278215.t1.1

17. propanoyl-CoA:NADP+ 2-oxidoreductase, nucleus (PCNOn), EC 1.3.1.-, 1.3.1.84
   NADP+ + Propanoyl-CoA <=> H+ + NADPH + Propenoyl-CoA  (nucleus)

18. malonyl-CoA decarboxylase (MCDC), EC 4.1.1.9
   Malonyl-CoA => Acetyl-CoA + CO2  (cytosol)
   Genes: Cre02.g145200.t1.1

19. Propanoate:CoA ligase (AMP-forming), cytosol (PPACOAL)
   ATP + CoA + Propionate (n-C3:0) => AMP + Propanoyl-CoA + Diphosphate  (cytosol)
   Genes: Cre01.g071662.t1.1

20. Propanoate:CoA ligase (AMP-forming), chloroplast (PPACOALh), EC 6.2.1.17
   ATP + CoA + Propionate (n-C3:0) => AMP + H+ + Propanoyl-CoA + Diphosphate  (chloroplast)
   Genes: Cre01.g055408.t1.1

21. Propanoate:CoA ligase (AMP-forming), mitochondria (PPACOALm), EC 6.2.1.17
   ATP + CoA + Propionate (n-C3:0) => AMP + H+ + Propanoyl-CoA + Diphosphate  (mitochondria)
   Genes: Cre07.g353450.t1.2

Genes: Cre07.g319320.t1.1, Cre07.g319400.t1.2, Cre07.g353450.t1.2, Cre17.g709850.t1.2, Cre09.g396700.t1.2, Cre16.g695050.t1.2, Cre02.g091850.t1.2, Cre10.g463150.t1.1, Cre03.g190850.t1.2, Cre06.g278215.t1.1, Cre02.g145200.t1.1, Cre01.g044800.t1.2, Cre17.g699000.t1.2, Cre17.g699000.t2.1, Cre09.g396650.t1.2, Cre01.g071662.t1.1, Cre01.g055408.t1.1